AGORA2 Bacteroides ovatus CL03T12C18: Methionine and cysteine metabolism
Organism: Bacteroides ovatus CL03T12C18
21 reactions and 35 genes.

reaction | equation | compartment | EC | gene rule | PMID
Adenosylhomocysteinase | S-Adenosyl-L-homocysteine + Water <-> Adenosine + L-homocysteine | cytosol | 3.3.1.1 | ahcY [WP_004302401.1] or HMPREF1070_RS25855 | -
O-Acetyl-L-homoserine acetate-lyase | O-Acetyl-L-homoserine + Reduced thioredoxin + thiosulfate(2-) <-> Acetate + proton + L-homocysteine + Sulfite + Oxidized thioredoxin | cytosol | 2.5.1.49 | HMPREF1070_RS15310 or WP_004325403.1 or HMPREF1070_RS10060 or HMPREF1070_RS07435 | -
cysteine synthase (Thiosulfate) | O-Acetyl-L-serine + Reduced thioredoxin + thiosulfate(2-) <-> Acetate + L-cysteine + proton + Sulfite + Oxidized thioredoxin | cytosol | 2.5.1.47 | HMPREF1070_RS02610 or HMPREF1070_RS24195 or HMPREF1070_RS07885 | -
Cysteine Desulfhydrase | L-cysteine + Water -> Hydrogen sulfide + Ammonium + Pyruvate | cytosol | 4.4.1.1 | HMPREF1070_RS05725 or HMPREF1070_RS18455 or WP_004326672.1 or Bovatus_RS21495 [WP_004301548.1] | -
O-acetylhomoserine (thiol)-lyase | O-Acetyl-L-homoserine + Hydrogen sulfide -> Acetate + proton + L-homocysteine | cytosol | 2.5.1.49 | 997886.3.2402.peg or 997886.3.3498.peg or 997886.3.4070.peg | -
Cystathionine Beta-Synthase | L-homocysteine + L-serine -> L-cystathionine + Water | cytosol | 4.2.1.22 | 997886.3.3972_5.peg or 997886.3.496_5.peg or 997886.3.5103_5.peg | -
cystathionine b-lyase | L-cystathionine + Water -> L-homocysteine + Ammonium + Pyruvate | cytosol | 4.4.1.8 | 997886.3.1717_13.peg | -
Methionine Synthase | 5-Methyltetrahydrofolate + L-homocysteine -> proton + L-methionine + 5,6,7,8-Tetrahydrofolate | cytosol | 2.1.1.13 | 997886.3.2573.peg or 997886.3.2632.peg | -
Methionine Adenosyltransferase | ATP + Water + L-methionine -> S-Adenosyl-L-methionine + hydrogenphosphate + Diphosphate | cytosol | 2.5.1.6 | HMPREF1070_RS23415 | -
S-adenosyl-L-methionine:S-adenosyl-L-methionine 3-amino-3-carboxypropyltransferase | 3 S-Adenosyl-L-methionine <-> 3 5-Methylthioadenosine + 4 proton + Nicotianamine | cytosol | - | HMPREF1070_RS07885 or HMPREF1070_RS02610 or HMPREF1070_RS24195 | -
L-methionine-S-oxide reductase, reversible | L-Methionine Sulfoxide + Reduced thioredoxin <-> Water + L-methionine + Oxidized thioredoxin | cytosol | 1.8.4.13, 1.8.4.14 | HMPREF1070_RS02150 | -
3-sulfolactate bisulfite-lyase | 3-Sulfolactate <-> proton + Pyruvate + Sulfite | cytosol | - | HMPREF1070_RS06790 or Bovatus_RS08120 [WP_004304308.1] | -
3-Mercaptopyruvate:Cyanide Sulfurtransferase | 3-mercaptopyruvate + Sulfite -> Pyruvate + thiosulfate(2-) | cytosol | 2.8.1.2 | Bovatus_RS07285 [WP_004297134.1] | -
cysteine synthase | O-Acetyl-L-serine + Hydrogen sulfide -> Acetate + L-cysteine + proton | cytosol | 2.5.1.47 | 997886.3.3972_5.peg or 997886.3.496_5.peg or 997886.3.5103_5.peg | -
O-succinylhomoserine lyase (H2S), irreversible | Hydrogen sulfide + O-Succinyl-L-homoserine -> proton + L-homocysteine + Succinate | cytosol | 4.2.99.9 | HMPREF1070_RS07435 or HMPREF1070_RS10060 or HMPREF1070_RS15310 | -
S-adenosylhomocysteine nucleosidase reversible | S-Adenosyl-L-homocysteine + Water <-> Adenine + S-Ribosyl-L-homocysteine | cytosol | 3.2.2.9 | HMPREF1070_RS17025 and HMPREF1070_RS17025 | -
homoserine O-succinyltransferase | L-homoserine + Succinyl-CoA -> Coenzyme A + O-Succinyl-L-homoserine | cytosol | 2.3.1.46 | 997886.3.4089.peg | -
3-Mercaptopyruvate Sulfurtransferase | hydrogen cyanide + 3-mercaptopyruvate -> proton + Pyruvate + thiocyanate | cytosol | 2.8.1.2 | Bovatus_RS07285 [WP_004297134.1] | -
RE3009C | Phosphoadenosine phosphosulfate + Reduced thioredoxin -> 2 proton + adenosine 3,5-bismonophosphate(4-) + Sulfite + Oxidized thioredoxin | cytosol | - | unknown gene and HMPREF1070_RS25025 | -
Serine acetyltransferase (EC 2.3.1.30) | Acetyl-CoA + L-serine -> O-Acetyl-L-serine + Coenzyme A | cytosol | 2.3.1.30 | 997886.3.2938_4.peg or 997886.3.3973_1.peg or 997886.3.4345_4.peg or 997886.3.716_1.peg | -
L-Serine Ammonia-Lyase Ec:4.3.1.17 | L-serine -> Ammonium + Pyruvate | cytosol | 4.3.1.17 | HMPREF1070_RS15335 and HMPREF1070_RS15335 | -

Genes: ahcY, HMPREF1070_RS25855, HMPREF1070_RS17025, 997886.3.2402.peg, 997886.3.3498.peg, 997886.3.4070.peg, HMPREF1070_RS15310, WP_004325403.1, HMPREF1070_RS10060, HMPREF1070_RS07435, HMPREF1070_RS07885, HMPREF1070_RS02610, HMPREF1070_RS24195, HMPREF1070_RS05725, HMPREF1070_RS18455, WP_004326672.1, Bovatus_RS21495, 997886.3.3972_5.peg, 997886.3.496_5.peg, 997886.3.5103_5.peg, 997886.3.1717_13.peg, Bovatus_RS07285, 997886.3.4089.peg, HMPREF1070_RS23415, 997886.3.2573.peg, 997886.3.2632.peg, HMPREF1070_RS02150, HMPREF1070_RS25025, 997886.3.2938_4.peg, 997886.3.3973_1.peg, 997886.3.4345_4.peg, 997886.3.716_1.peg, HMPREF1070_RS06790, Bovatus_RS08120, HMPREF1070_RS15335